One subsystem of SRR9220012.asm1 (Gibbons-Lab/2021_microbiome_course_data), a genome-scale metabolic model of an organism or community that the file does not name: 85 reactions and 27 genes.
The model file names no subsystems; reactions are grouped by the subsystem or pathway that their identifiers have in BiGG, VMH, KEGG or MetaCyc, so a group may be only a fragment of its pathway.

- 1,4-alpha-D-glucan [extracellular space] => 1,4-alpha-D-glucan [periplasm]. 1,4-alpha-D-glucan transport via diffusion (extracellular to periplasm) irreversible (EC 2.4.1.161), encoded by k141_52_31.
- 2,5-diketo-D-gluconate [extracellular space] <=> 2,5-diketo-D-gluconate [periplasm]. 2 5 diketo D gluconate transport via diffusion  extracellular to periplasm, no gene assigned.
- 3-Methylbutanoic acid [extracellular space] <=> 3-Methylbutanoic acid [periplasm]. 3-methylbutanoic acid transport via diffusion (extracellular to periplasm), no gene assigned.
- 3-Oxoadipate [extracellular space] <=> 3-Oxoadipate [periplasm]. 3OXOADPt LPAREN ex RPAREN, no gene assigned.
- 4-aminobenzoyl-glutamate [extracellular space] <=> 4-aminobenzoyl-glutamate [periplasm]. P-aminobenzoyl glutamate transport via diffusion (extracellular to periplasm), encoded by k141_106_16 or k141_41_10 or k141_59_37 or k141_79_62.
- 6 acetylthiohexanoic acid [extracellular space] => 6 acetylthiohexanoic acid [periplasm]. 6 acetylthiohexanoic acid transport via diffusion  extracellular to periplasm, no gene assigned.
- N-Acetylneuraminate [extracellular space] <=> N-Acetylneuraminate [periplasm]. N-acetylneuraminate transport via diffusion (extracellular to periplasm), encoded by k141_16_69 or k141_59_37 or k141_79_62.
- Adenosine [extracellular space] <=> Adenosine [periplasm]. Adenosine transport via diffusion (extracellular to periplasm), encoded by k141_1_52.
- (2R,4S)-2-methyl-2,3,3,4-tetrahydroxytetrahydrofuran [extracellular space] <=> (2R,4S)-2-methyl-2,3,3,4-tetrahydroxytetrahydrofuran [periplasm]. Ai2 transport, outer membrane, encoded by k141_106_16 or k141_41_10 or k141_59_37 or k141_79_62.
- L alaninylhistidine [extracellular space] <=> L alaninylhistidine [periplasm]. L Alaninylhistidine transport via diffusion  extracellular to periplasm, no gene assigned.
- L alaninylleucine [extracellular space] <=> L alaninylleucine [periplasm]. L Alaninylleucine transport via diffusion  extracellular to periplasm, no gene assigned.
- L alaninylthreonine [extracellular space] <=> L alaninylthreonine [periplasm]. L Alaninylthreonine transport via diffusion  extracellular to periplasm, no gene assigned.
- L alaninyltryptophan [extracellular space] <=> L alaninyltryptophan [periplasm]. L Alaninyltryptophan transport via diffusion  extracellular to periplasm, no gene assigned.
- Ampicillin [extracellular space] <=> Ampicillin [periplasm]. Ampicilin transport  extracellular, no gene assigned.
- Arsenate [extracellular space] <=> Arsenate [periplasm]. Arsenate transporter (extracellular to periplasm), no gene assigned.
- Benzoate [extracellular space] <=> Benzoate [periplasm]. Benzoate transport via diffusion (extracellular to periplasm), no gene assigned.
- L-Carnosine [extracellular space] <=> L-Carnosine [periplasm]. L Carnosine transport via diffusion  extracellular to periplasm, no gene assigned.
- Chloramphenicol [periplasm] + H+ [periplasm] => Chloramphenicol [extracellular space] + H+ [cytosol]. Chloramphenicol transport via TolC system, encoded by (k141_1_104 and k141_1_105 and k141_20_425) or (k141_1_104 and k141_1_105 and k141_93_12) or (k141_1_105 and k141_20_425 and k141_45_113) or (k141_54_73 and k141_54_74 and k141_54_75).
- Carbon monoxide [extracellular space] <=> Carbon monoxide [periplasm]. Co transport via diffusion (extracellular to periplasm), spontaneous (no gene).
- Coprogen [extracellular space] + H+ [periplasm] => Coprogen [periplasm] + H+ [cytosol]. Coprogen transport via ton system (extracellular), encoded by (k141_20_395 and k141_20_396 and k141_23_87) or (k141_103_48 and k141_20_395 and k141_20_396 and k141_23_87).
- Creatine cytosol [extracellular space] <=> Creatine cytosol [periplasm]. Creatine transport via diffusion  extracellular to periplasm, no gene assigned.
- Copper [extracellular space] + H+ [periplasm] => Copper [periplasm] + H+ [cytosol]. Cupper transport via ton system  extracellular, encoded by k141_20_395 and k141_20_396.
- Deoxyadenosine [extracellular space] <=> Deoxyadenosine [periplasm]. Deoxyadenosine transport via diffusion (extracellular to periplasm), encoded by k141_1_52.
- Deoxycytidine [extracellular space] <=> Deoxycytidine [periplasm]. Deoxycytidine transport via diffusion (extracellular to periplasm), encoded by k141_1_52.
- Dodecanoate (n-C12:0) [extracellular space] => Dodecanoate (n-C12:0) [periplasm]. Fatty acid (dodecanoate) transport via facilitated irreversible diffusion (extracellular to periplasm), encoded by k141_21_40.
- Doxorubicin [periplasm] + H+ [periplasm] => Doxorubicin [extracellular space] + H+ [cytosol]. Doxorubicin transport via TolC system, encoded by (k141_1_104 and k141_1_105 and k141_20_425) or (k141_1_105 and k141_20_425 and k141_45_113).
- Deoxyuridine [extracellular space] <=> Deoxyuridine [periplasm]. Deoxyuridine transport via diffusion (extracellular to periplasm), encoded by k141_1_52.
- D Valine [extracellular space] <=> D Valine [periplasm]. D valine transport via diffusion  extracellular to periplasm, no gene assigned.
- FAD [periplasm] <=> FAD [extracellular space]. FAD transport, outer membrane, encoded by k141_106_16 or k141_41_10 or k141_59_37 or k141_79_62.
- Fe(III)dicitrate [extracellular space] + H+ [periplasm] => Fe(III)dicitrate [periplasm] + H+ [cytosol]. Ferric-dicitrate transport via ton system (extracellular), encoded by (k141_20_395 and k141_20_396 and k141_88_3) or (k141_0_100 and k141_20_395 and k141_20_396 and k141_23_87) or (k141_20_395 and k141_20_396 and k141_23_87 and k141_88_3).
- Ferric 2,3-dihydroxybenzoylserine [extracellular space] + H+ [periplasm] => Ferric 2,3-dihydroxybenzoylserine [periplasm] + H+ [cytosol]. Ferric 2,3-dihydroxybenzoylserine transport via ton system (extracellular), encoded by (k141_20_395 and k141_20_396 and k141_23_87) or (k141_20_395 and k141_20_396 and k141_23_87 and k141_55_87) or (k141_20_395 and k141_20_396 and k141_23_87 and k141_59_96).
- Fe(III)hydroxamate [extracellular space] + H+ [periplasm] => Fe(III)hydroxamate [periplasm] + H+ [cytosol]. Fe(III)hydroxamine transport via ton system (extracellular), encoded by (k141_20_395 and k141_20_396 and k141_23_87) or (k141_16_322 and k141_20_395 and k141_20_396 and k141_23_87).
- Fe-enterobactin [extracellular space] + H+ [periplasm] => Fe-enterobactin [periplasm] + H+ [cytosol]. Fe-enterobactin transport via ton system (extracellular), encoded by (k141_20_395 and k141_20_396 and k141_23_87) or (k141_20_395 and k141_20_396 and k141_49_2) or (k141_20_395 and k141_20_396 and k141_23_87 and k141_49_2).
- Generic ferrioxamine-Fe-III [extracellular space] + H+ [periplasm] => Generic ferrioxamine-Fe-III [periplasm] + H+ [cytosol]. Ferroxamine transport via ton system (extracellular), encoded by (k141_16_322 and k141_20_395 and k141_20_396) or (k141_20_395 and k141_20_396 and k141_23_87) or (k141_16_322 and k141_20_395 and k141_20_396 and k141_23_87).
- FMN C17H19N4O9P [periplasm] <=> FMN C17H19N4O9P [extracellular space]. FMN transport, outer membrane, encoded by k141_106_16 or k141_41_10 or k141_59_37 or k141_79_62.
- Fusidic acid [periplasm] + H+ [periplasm] => Fusidic acid [extracellular space] + H+ [cytosol]. Fusidic acid transport via TolC system, encoded by (k141_1_104 and k141_1_105 and k141_20_425) or (k141_1_105 and k141_20_425 and k141_45_113).
- L glycinylglutamine [extracellular space] <=> L glycinylglutamine [periplasm]. L Glycinylglutamine transport via diffusion  extracellular to periplasm, no gene assigned.
- L glycinylglutamate [extracellular space] <=> L glycinylglutamate [periplasm]. L Histidinylglycine transport via diffusion  extracellular to periplasm, no gene assigned.
- Glycylglycine [extracellular space] <=> Glycylglycine [periplasm]. L Glycinylglycine transport via diffusion  extracellular to periplasm, no gene assigned.
- L Glycinylmethionine [extracellular space] <=> L Glycinylmethionine [periplasm]. L Glycinylmethionine transport via diffusion  extracellular to periplasm, no gene assigned.
- Glycylphenylalanine [extracellular space] <=> Glycylphenylalanine [periplasm]. L GlyPhe transport via diffusion  extracellular to periplasm, no gene assigned.
- L glycinylserine [extracellular space] <=> L glycinylserine [periplasm]. L Glycinylserine transport via diffusion  extracellular to periplasm, no gene assigned.
- Guanine [extracellular space] <=> Guanine [periplasm]. Guanine transport via diffusion (extracellular to periplasm), encoded by k141_1_52.
- 3 Hydroxy 4 acetylthiobutanoic acid [periplasm] <=> 3 Hydroxy 4 acetylthiobutanoic acid [extracellular space]. S 3 Hydroxyacetylthio acid transport diffusion C40  extracellularperiplasm, no gene assigned.
- Hexadecanoate (n-C16:0) [extracellular space] => Hexadecanoate (n-C16:0) [periplasm]. Hexadecanoate transport via facilitated irreversible diffusion (extracellular to periplasm), encoded by k141_21_40.
- Hexadecenoate (n-C16:1) [extracellular space] => Hexadecenoate (n-C16:1) [periplasm]. Hexadecenoate transport via facilitated irreversible diffusion (extracellular to periplasm), encoded by k141_21_40.
- L histidinylglycine [extracellular space] <=> L histidinylglycine [periplasm]. L Histidinylglycine transport via diffusion  extracellular to periplasm, no gene assigned.
- L histidinylhistidine [extracellular space] <=> L histidinylhistidine [periplasm]. L Histidinylhistidine transport via diffusion  extracellular to periplasm, no gene assigned.
- 4-Hydroxyphenylacetate [extracellular space] <=> 4-Hydroxyphenylacetate [periplasm]. 4-hydroxyphenylacetate transport via diffusion (extracellular to periplasm), encoded by k141_106_16 or k141_41_10 or k141_59_37 or k141_79_62.
- Heptanoate [extracellular space] => Heptanoate [periplasm]. Heptanoate transport via diffusion  extracellular to periplasm, no gene assigned.
- Inosine [extracellular space] <=> Inosine [periplasm]. Inosine transport via diffusion (extracellular to periplasm), encoded by k141_1_52.
- Leucylleucine [extracellular space] <=> Leucylleucine [periplasm]. Leucylleucine transport via diffusion  extracellular to periplasm, no gene assigned.
- Linoleic acid (all cis C18:2) n-6 [extracellular space] => Linoleic acid (all cis C18:2) n-6 [periplasm]. Linoleic acid  n C182  transport periplasm, no gene assigned.
- Maltohexaose [extracellular space] => Maltohexaose [periplasm]. Maltohexaose transport via diffusion (extracellular to periplasm) irreversible, encoded by k141_52_31.
- Maltopentaose [extracellular space] => Maltopentaose [periplasm]. MaltopentaoseMaltotriose transport via diffusion (extracellular to periplasm) irreversible, encoded by k141_52_31.
- Maltotriose [extracellular space] => Maltotriose [periplasm]. Maltotriose transport via diffusion (extracellular to periplasm) irreversible, encoded by k141_52_31.
- Maltotetraose [extracellular space] => Maltotetraose [periplasm]. MaltotetraoseMaltotriose transport via diffusion (extracellular to periplasm) irreversible, encoded by k141_52_31.
- Maltose [extracellular space] => Maltose [periplasm]. MaltoseMaltotriose transport via diffusion (extracellular to periplasm) irreversible, encoded by k141_52_31.
- 1-O-methyl-Beta-D-glucuronate [extracellular space] <=> 1-O-methyl-Beta-D-glucuronate [periplasm]. 1-O-methyl-Beta-D-glucuronate via diffusion (extracellular), encoded by k141_106_16 or k141_41_10 or k141_59_37 or k141_79_62.
- Myo-Inositol hexakisphosphate [extracellular space] => Myo-Inositol hexakisphosphate [periplasm]. Myo-inositol phosphate transport via diffusion (extracellular to periplasm), no gene assigned.
- M-Xylene [extracellular space] <=> M-Xylene [periplasm]. M xylene  outer membrane porin transport, no gene assigned.
- Nonanoate [extracellular space] => Nonanoate [periplasm]. Nonanoate transport via diffusion  extracellular to periplasm, no gene assigned.
- Octadecanoate (n-C18:0) [extracellular space] => Octadecanoate (n-C18:0) [periplasm]. Octadecanoate transport via facilitated irreversible diffusion (extracellular to periplasm), encoded by k141_21_40.
- Octadecenoate (n-C18:1) [extracellular space] => Octadecenoate (n-C18:1) [periplasm]. Octadecenoate (n-C18:1) transport via facilitated irreversible diffusion (extracellular to periplasm), encoded by k141_21_40.
- Pentanesulfonate [extracellular space] <=> Pentanesulfonate [periplasm]. Pentasulfonate transport via diffusion  extracellular to periplasm, no gene assigned.
- 10 Phenyldecanoic acid [extracellular space] => 10 Phenyldecanoic acid [periplasm]. 1  Phenyldecanoic acid transport via diffusion  extracellular to periplasm, no gene assigned.
- 7 Phenylheptanoic acid [extracellular space] => 7 Phenylheptanoic acid [periplasm]. 7 Phenylheptanoic acid transport via diffusion  extracellular to periplasm, no gene assigned.
- 6 Phenylhexanoic acid [extracellular space] => 6 Phenylhexanoic acid [periplasm]. 6 Phenylhexanoic transport via diffusion  extracellular to periplasm, no gene assigned.
- H+ [periplasm] + Protoheme [extracellular space] => H+ [cytosol] + Protoheme [periplasm]. Heme ton dependend transport system  extracellular to periplasm, encoded by k141_20_395 and k141_20_396 and k141_26_19.
- 9 Phenylnonanoic acid [extracellular space] => 9 Phenylnonanoic acid [periplasm]. 9 Phenylnonanoic acid transport via diffusion  extracellular to periplasm, no gene assigned.
- 8 Phenyloctanoic acid [extracellular space] => 8 Phenyloctanoic acid [periplasm]. 8 Phenyloctanoic acid transport via diffusion  extracellular to periplasm, no gene assigned.
- 5 phenylvaleric acid [extracellular space] => 5 phenylvaleric acid [periplasm]. 5 Phenylvaleric acid transport via diffusion  extracellular to periplasm, no gene assigned.
- Pentanoate [extracellular space] <=> Pentanoate [periplasm]. Pentanoate transport via diffusion (extracellular to periplasm), no gene assigned.
- Petroselaidic acid [extracellular space] => Petroselaidic acid [periplasm]. 6E  Octadec 6 enoic acid transport via facilitated irreversible diffusion  extracellular to periplasm, no gene assigned.
- P-methyltoluene [extracellular space] <=> P-methyltoluene [periplasm]. P xylene  outer membrane porin transport, no gene assigned.
- H+ [periplasm] + Salmochelin-S4-Fe-III [extracellular space] => H+ [cytosol] + Salmochelin-S4-Fe-III [periplasm]. Salmochelin S4 Fe III transport via ton system extracellular, encoded by (k141_20_395 and k141_20_396 and k141_23_87 and k141_49_2) or (k141_20_395 and k141_20_396 and k141_23_87 and k141_59_96).
- H+ [periplasm] + Siroheme [extracellular space] => H+ [cytosol] + Siroheme [periplasm]. Siroheme ton dependend transport system  extracellular to periplasm, encoded by k141_20_395 and k141_20_396 and k141_26_19.
- 2 4 6 Trinitrotoluene [extracellular space] => 2 4 6 Trinitrotoluene [periplasm]. Trinitrotoluene transport via diffusion  extracellular to periplasm  irreversible, no gene assigned.
- Tetradecanoate (n-C14:0) [extracellular space] => Tetradecanoate (n-C14:0) [periplasm]. Tetradecanoate transport via facilitated irreversible diffusion (extracellular to periplasm), encoded by k141_21_40.
- Tetradecenoate (n-C14:1) [extracellular space] => Tetradecenoate (n-C14:1) [periplasm]. Tetradecenoate transport via facilitated irreversible diffusion (extracellular to periplasm), encoded by k141_21_40.
- H+ [periplasm] + Tetracycline [periplasm] => H+ [cytosol] + Tetracycline [extracellular space]. Tetracycline transport via TolC system, encoded by (k141_1_104 and k141_1_105 and k141_20_425) or (k141_1_104 and k141_1_105 and k141_93_12) or (k141_1_105 and k141_20_425 and k141_45_113) or (k141_54_73 and k141_54_74 and k141_54_75).
- Uridine [extracellular space] <=> Uridine [periplasm]. Uridine transport via diffusion (extracellular to periplasm), encoded by k141_1_52.
- Vaccenic acid [extracellular space] => Vaccenic acid [periplasm]. Vacenic acid  transport via  extracellular to periplasm, no gene assigned.
- Novobiocin [extracellular space] <=> Novobiocin [periplasm]. Novobiocin transport via diffusion (extracellular to periplasm), spontaneous (no gene).
- H+ [periplasm] + Novobiocin [periplasm] => H+ [cytosol] + Novobiocin [extracellular space]. Novobiocin transport via TolC system, encoded by (k141_1_104 and k141_1_105 and k141_20_425) or (k141_1_105 and k141_20_425 and k141_45_113).

Subsystem: Transport, Outer Membrane